1234380.3 (emmamglass/PATHGENN): Lysine biosynthesis
Organism: Cutibacterium acnes C1
10 reactions and 15 genes.
The model file names no subsystems; reactions are grouped by the subsystem or pathway that their identifiers have in BiGG, VMH, KEGG or MetaCyc, so a group may be only a fragment of its pathway.
The model names genes by KEGG entries, such as pacc:PAC1_03310. These are probably homologs, not this organism's own genes.

1. N-Succinyl-LL-2,6-diaminoheptanedioate amidohydrolase (rxn01973_c), EC 3.5.1.18
   N-Succinyl-L-2,6-diaminopimelate + H2O <-> LL-2,6-Diaminopimelate + Succinate  (cytosol)
   Genes: pacc:PAC1_03310 or lacy:A4V08_35160 or sagi:MSA_17660 or hgi:ABY42_18025

2. DAPE (rxn27789_c), EC 5.1.1.7
   LL-2,6-Diaminopimelate <-> meso-2,6-Diaminopimelate  (cytosol)
   Genes: pak:HMPREF0675_4079

3. Udp-N-Acetylmuramoyl-L-Alanyl-D-Glutamate:(L)-Meso-2,6-Diaminoheptanedioate Gamma-Ligase (Adp-Forming) (rxn02011_c), EC 6.3.2.13
   ATP + meso-2,6-Diaminopimelate + UDP-N-acetylmuramoyl-L-alanyl-D-glutamate -> UDP-N-acetylmuramoyl-L-alanyl-D-gamma-glutamyl-meso-2-6-diaminopimelate + ADP + Phosphate + H+  (cytosol)
   Genes: pacc:PAC1_04065

4. UDP-N-acetylmuramoyl-L-alanyl-D-glutamyl-meso-2,6-diaminopimeloyl-D-alanyl-D-alanine synthetase (rxn13914_c), EC 6.3.2.10, 6.3.2.15
   Ala-Ala + UDP-N-acetylmuramoyl-L-alanyl-D-gamma-glutamyl-meso-2-6-diaminopimelate + ATP <-> UDP-N-acetylmuramoyl-L-alanyl-D-glutamyl-6-carboxy-L-lysyl-D-alanyl- D-alanine + ADP + Phosphate + H+  (cytosol)
   Genes: pacc:PAC1_04070 or net:Neut_0908

5. DAP-decarboxylase (rxn27788_c), EC 4.1.1.20
   H+ + meso-2,6-Diaminopimelate -> L-Lysine + CO2  (cytosol)
   Genes: pacc:PAC1_06570

6. 2-Aminoadipic Aminotransferase (rxn17384_c), EC 2.6.1.39
   L-2-Aminoadipate + 2-Oxoglutarate <-> 2-Oxoadipate + L-Glutamate  (cytosol)
   Genes: pak:HMPREF0675_5416 or dgi:Desgi_0526 or dze:Dd1591_4054

7. N-Succinyl-L-2,6-Diaminoheptanedioate:2-Oxoglutarate Amino-Transferase (rxn03087_c), EC 2.6.1.17
   2-Oxoglutarate + N-Succinyl-L-2,6-diaminopimelate <-> L-Glutamate + N-Succinyl-L-2-amino-6-oxopimelate  (cytosol)
   Genes: pacc:PAC1_07075

8. Succinyl-Coa:2,3,4,5-Tetrahydropyridine-2,6-Dicarboxylate N-Succinyltransferase (rxn03031_c), EC 2.3.1.117
   H2O + Succinyl-CoA + tetrahydrodipicolinate <-> N-Succinyl-L-2-amino-6-oxopimelate + CoA  (cytosol)
   Genes: pac:PPA0630

9. (S)-2,3,4,5-tetrahydropyridine-2,6-dicarboxylate:NAD(P)+ oxidoreductase (rxn27816_c), EC 1.3.1.26
   tetrahydrodipicolinate + NAD <-> Dihydrodipicolinate + NADH + H+  (cytosol)
   Genes: pacc:PAC1_07755

10. (S)-2,3,4,5-tetrahydropyridine-2,6-dicarboxylate:NAD(P)+ oxidoreductase (rxn27815_c), EC 1.3.1.26
   NADP + tetrahydrodipicolinate <-> NADPH + H+ + Dihydrodipicolinate  (cytosol)
   Genes: pacc:PAC1_07755

Genes: pacc:PAC1_03310, lacy:A4V08_35160, sagi:MSA_17660, hgi:ABY42_18025, pak:HMPREF0675_5416, dgi:Desgi_0526, dze:Dd1591_4054, pacc:PAC1_07755, pak:HMPREF0675_4079, pacc:PAC1_04070, net:Neut_0908, pacc:PAC1_04065, pac:PPA0630, pacc:PAC1_06570, pacc:PAC1_07075